B_wexlerae (DriesClose/Validation-PaRMMoSaHN): L-rhamnose degradation II
Organism: an organism or community that the file does not name
4 reactions and 2 genes.

reaction | equation | compartment | EC | gene rule | PMID
Pyruvaldehyde:NAD+ oxidoreductase | H2O + NAD + 2-Oxopropanal -> 2 H+ + Pyruvate + NADH | cytosol | 1.2.1.22 | KMAKEL_18435 | -
(S)-lactaldehyde:NAD+ oxidoreductase | H2O + NAD + L-Lactaldehyde -> 2 H+ + NADH + L-Lactate | cytosol | 1.2.1.21 | KMAKEL_18435 | -
L-Rhamnofuranose:NAD+ 1-oxidoreductase | NAD + L-Rhamnofuranose <-> H+ + NADH + L-Rhamno-1,4-lactone | cytosol | 1.1.1.173 | KMAKEL_15475 | -
L-fucose:NAD+ 1-oxidoreductase | NAD + L-Fucose <-> H+ + NADH + L-Fucono-1,5-lactone | cytosol | 1.1.1.173 | KMAKEL_15475 | -